MetaCyc:inosine-5'-phosphate biosynthesis II in an organism or community that the file does not name
Subsystem of Model Exported from COBRA Toolbox (emilpaulitz/PCM), a genome-scale metabolic model of an organism or community that the file does not name. It holds 8 reactions and 5 genes.

1. PIMCAR carboxy-lyase (PIMCARCL_h), EC 4.1.1.21
   5-Aminoimidazole ribonucleotide + CO2, carbon dioxide + 0.209697 prot_G00486 → H+, proton + 5-amino-1-(5-phosphonato-D-ribosyl)imidazolium-4-carboxylate  (chloroplast)
   Genes: ATKyr_1_2G38130

2. 1-(5-phospho-D-ribosyl)-5-amino-4-imidazolecarboxylate carboxy-lyase (R04209), EC 4.1.1.21
   H+, proton + 5-amino-1-(5-phosphonato-D-ribosyl)imidazolium-4-carboxylate + 0.209697 prot_G00486 → 5-Aminoimidazole ribonucleotide + CO2, carbon dioxide  (chloroplast)
   Genes: ATKyr_1_2G38130

3. 1-(5-phospho-D-ribosyl)-5-amino-4-imidazolecarboxylate carboxy-lyase (reversible) (R04209_REV), EC 4.1.1.21
   5-Aminoimidazole ribonucleotide + CO2, carbon dioxide + 0.209697 prot_G00486 → H+, proton + 5-amino-1-(5-phosphonato-D-ribosyl)imidazolium-4-carboxylate  (chloroplast)
   Genes: ATKyr_1_2G38130

4. SAICAR synthetase (SAICARS_h), EC 6.3.2.6
   Adenosine 5-triphosphate + Aspartate + 5-amino-1-(5-phosphonato-D-ribosyl)imidazolium-4-carboxylate + 0.138602 prot_G00772 → Adenosine 5-diphosphate + Orthophosphate + 2 H+, proton + (2S)-2-[5-amino-1-(5-O-phosphonato-beta-D-ribosyl)imidazole-4-carboxamido]succinate  (chloroplast)
   Genes: ATKyr_1_3G30380

5. 1-(5'-phosphoribosyl)-5-amino-4-(N-succinocarboxamide)-imidazole AMP-lyase (R04559_EXP_1), EC 4.3.2.2
   (2S)-2-[5-amino-1-(5-O-phosphonato-beta-D-ribosyl)imidazole-4-carboxamido]succinate + 1.83548 prot_G00120 → 5-amino-1-(5-phospho-D-ribosyl)imidazole-4-carboxamide + Fumarate  (chloroplast)
   Genes: ATKyr_1_1G41430

6. 1-(5'-phosphoribosyl)-5-amino-4-(N-succinocarboxamide)-imidazole AMP-lyase (R04559_EXP_2), EC 4.3.2.2
   (2S)-2-[5-amino-1-(5-O-phosphonato-beta-D-ribosyl)imidazole-4-carboxamido]succinate + 1.85419 prot_G01184 → 5-amino-1-(5-phospho-D-ribosyl)imidazole-4-carboxamide + Fumarate  (chloroplast)
   Genes: ATKyr_1_4G25870

7. IMP 1,2-hydrolase (decyclizing) (R01127), EC 3.5.4.10
   H2O, water + Inosine 5-Monophosphate + 1.74832 prot_G00417 → 5-Formamidoimidazole-4-carboxamide ribotide  (chloroplast)
   Genes: ATKyr_1_2G35590

8. IMP 1,2-hydrolase (decyclizing) (reversible) (R01127_REV), EC 3.5.4.10
   5-Formamidoimidazole-4-carboxamide ribotide + 1.74832 prot_G00417 → H2O, water + Inosine 5-Monophosphate  (chloroplast)
   Genes: ATKyr_1_2G35590